One subsystem of Lactobacillus reuteri strain UBA625 (Tjmoutinho/Lactobacillus), a genome-scale metabolic model of Limosilactobacillus reuteri: 7 reactions and 5 genes.
The model file names no subsystems; reactions are grouped by the subsystem or pathway that their identifiers have in BiGG, VMH, KEGG or MetaCyc, so a group may be only a fragment of its pathway.

reaction | equation | compartment | EC | gene rule | PMID
N6-Acetyl-LL-2,6-diaminoheptanedioate amidohydrolase | H2O + N-acetyl-LL-2,6-diaminopimelate <-> Acetate + LL-2,6-Diaminopimelate | cytosol | 3.5.1.47 | 1598_._348_._peg_._1478 | -
LL-2,6-Diaminoheptanedioate 2-epimerase | LL-2,6-Diaminopimelate <-> meso-2,6-Diaminopimelate | cytosol | 5.1.1.7 | 1598_._348_._peg_._1483 | -
meso-2,6-diaminoheptanedioate carboxy-lyase (L-lysine-forming) | H+ + meso-2,6-Diaminopimelate <-> CO2 + L-Lysine | cytosol | 4.1.1.20 | 1598_._348_._peg_._1480 or 1598_._348_._peg_._1481 | -
UDP-N-acetylmuramoyl-L-alanyl-D-glutamate:(L)-meso-2,6-diaminoheptanedioate gamma-ligase (ADP-forming) | ATP + meso-2,6-Diaminopimelate + UDP-N-acetylmuramoyl-L-alanyl-D-glutamate -> ADP + Phosphate + H+ + UDP-N-acetylmuramoyl-L-alanyl-D-gamma-glutamyl-meso-2-6-diaminopimelate | cytosol | 6.3.2.13 | - | -
UDP-N-acetylmuramoyl-L-alanyl-D-glutamyl-meso-2,6-diaminoheptanedioate:D-alanyl-D-alanine ligase(ADP-forming) | ATP + Ala-Ala + UDP-N-acetylmuramoyl-L-alanyl-D-gamma-glutamyl-meso-2-6-diaminopimelate -> ADP + Phosphate + H+ + UDP-N-acetylmuramoyl-L-alanyl-D-glutamyl-6-carboxy-L-lysyl-D-alanyl- D-alanine | cytosol | 6.3.2.10, 6.3.2.15 | - | -
rxn03012 | L-2-Amino-6-oxopimelate -> H2O + H+ + tetrahydrodipicolinate | cytosol | 3.5.99.- | - | -
Acetyl-CoA:L-2,3,4,5-tetrahydrodipicolinate N2-acetyltransferase | H2O + Acetyl-CoA + tetrahydrodipicolinate <-> CoA + L-2-Acetamido-6-oxopimelate | cytosol | 2.3.1.89 | 1598_._348_._peg_._1479 | -

Subsystem: Lysine biosynthesis